Fatty acid elongation in an organism or community that the file does not name
Subsystem of Slophii42_110 (maureencarey/paradigm), a genome-scale metabolic model of an organism or community that the file does not name. It holds 6 reactions and 1 gene.
The model file names no subsystems; reactions are grouped by the subsystem or pathway that their identifiers have in BiGG, VMH, KEGG or MetaCyc, so a group may be only a fragment of its pathway.

1. Fatty acyl CoA synthase  n C80CoA   lumped reaction, EC 2.3.1.86
   Acetyl-CoA + 9 H+ + 3 Malonyl CoA + 6 NADPH -> 3 CO2 + 3 CoA + 3 H2O + 6 NADP+ + Octanoyl-CoA (n-C8:0CoA)  (cytoplasm)
   Genes: SLOPH_98-t26_1-p1
   MetaNetX MNXR99415

2. Fatty acyl CoA synthase  n C100CoA, EC 2.3.1.86
   3 H+ + Malonyl CoA + 2 NADPH + Octanoyl-CoA (n-C8:0CoA) -> CO2 + CoA + Decanoyl-CoA (n-C10:0CoA) + H2O + 2 NADP+  (cytoplasm)
   Genes: SLOPH_98-t26_1-p1
   MetaNetX MNXR99385

3. Fatty acyl CoA synthase  n C120CoA, EC 2.3.1.86
   Decanoyl-CoA (n-C10:0CoA) + 3 H+ + Malonyl CoA + 2 NADPH -> CO2 + CoA + Dodecanoyl-CoA (n-C12:0CoA) + H2O + 2 NADP+  (cytoplasm)
   Genes: SLOPH_98-t26_1-p1
   MetaNetX MNXR99389

4. Fatty acyl CoA synthase  n C140CoA, EC 2.3.1.86
   Dodecanoyl-CoA (n-C12:0CoA) + 3 H+ + Malonyl CoA + 2 NADPH -> CO2 + CoA + H2O + 2 NADP+ + Tetradecanoyl-CoA (n-C14:0CoA)  (cytoplasm)
   Genes: SLOPH_98-t26_1-p1
   MetaNetX MNXR99393

5. Fatty acyl CoA synthase  n C160CoA, EC 2.3.1.86
   3 H+ + Malonyl CoA + 2 NADPH + Tetradecanoyl-CoA (n-C14:0CoA) -> CO2 + CoA + H2O + 2 NADP+ + Palmitoyl-CoA (n-C16:0CoA)  (cytoplasm)
   Genes: SLOPH_98-t26_1-p1
   MetaNetX MNXR99399

6. Fatty acyl CoA synthase  n C180CoA, EC 2.3.1.86
   3 H+ + Malonyl CoA + 2 NADPH + Palmitoyl-CoA (n-C16:0CoA) -> CO2 + CoA + H2O + 2 NADP+ + Stearoyl-CoA (n-C18:0CoA)  (cytoplasm)
   Genes: SLOPH_98-t26_1-p1
   MetaNetX MNXR99405